Rectum.out.p_ctg.gfa.seq.fa.len.circular.fa.121 (ParkinsonLab/ChickenGIT_modeling): fatty acid elongation -- saturated
Organism: an organism or community that the file does not name
50 reactions and 7 genes.

1. Dodecanoyl-[acyl-carrier protein]:malonyl-CoA C-acyltransferase(decarboxylating, oxoacyl- and enoyl-reducing), EC 2.3.1.85, 2.3.1.86
   H+ + NADH + (2E)-Dodecenoyl-[acp] → NAD + Dodecanoyl-ACP  (cytosol)
   Genes: Rectum_out_p_ctg_gfa_seq_fa_len_circular_1126705_1125194 or Rectum_out_p_ctg_gfa_seq_fa_len_circular_1461831_1463360 or Rectum_out_p_ctg_gfa_seq_fa_len_circular_242248_243012 or Rectum_out_p_ctg_gfa_seq_fa_len_circular_613918_613181

2. dodecanoyl-[acyl-carrier-protein]:malonyl-[acyl-carrier-protein] C-acyltransferase (decarboxylating), EC 2.3.1.179, 2.3.1.41
   H+ + Dodecanoyl-ACP + Malonyl-acyl-carrierprotein- → CO2 + 3-oxotetradecanoyl-acp + ACP  (cytosol)
   Genes: Rectum_out_p_ctg_gfa_seq_fa_len_circular_1126705_1125194 or Rectum_out_p_ctg_gfa_seq_fa_len_circular_1461831_1463360 or Rectum_out_p_ctg_gfa_seq_fa_len_circular_612642_611416 or Rectum_out_p_ctg_gfa_seq_fa_len_circular_613918_613181 or Rectum_out_p_ctg_gfa_seq_fa_len_circular_615888_614971

3. (3R)-3-Hydroxybutanoyl-[acyl-carrier-protein] hydro-lyase, EC 4.2.1.59, 4.2.1.58, 4.2.1.60, 4.2.1.61
   (R)-3-Hydroxybutanoyl-[acyl-carrier protein] → H2O + But-2-enoyl-[acyl-carrier protein]  (cytosol)

4. Butyryl-[acyl-carrier protein]:malonyl-CoA C-acyltransferase(decarboxylating, oxoacyl- and enoyl-reducing), EC 2.3.1.85, 2.3.1.86
   H+ + NADH + But-2-enoyl-[acyl-carrier protein] → NAD + Butyryl-ACP  (cytosol)
   Genes: Rectum_out_p_ctg_gfa_seq_fa_len_circular_1126705_1125194 or Rectum_out_p_ctg_gfa_seq_fa_len_circular_1461831_1463360 or Rectum_out_p_ctg_gfa_seq_fa_len_circular_242248_243012 or Rectum_out_p_ctg_gfa_seq_fa_len_circular_613918_613181

5. butyryl-[acyl-carrier protein]:malonyl-[acyl-carrier-protein] C-acyltransferase (decarboxylating), EC 2.3.1.179, 2.3.1.41
   H+ + Butyryl-ACP + Malonyl-acyl-carrierprotein- → CO2 + 3-Oxohexanoyl-[acp] + ACP  (cytosol)
   Genes: Rectum_out_p_ctg_gfa_seq_fa_len_circular_1126705_1125194 or Rectum_out_p_ctg_gfa_seq_fa_len_circular_1461831_1463360 or Rectum_out_p_ctg_gfa_seq_fa_len_circular_612642_611416 or Rectum_out_p_ctg_gfa_seq_fa_len_circular_613918_613181 or Rectum_out_p_ctg_gfa_seq_fa_len_circular_615888_614971

6. 3-hydroxyacyl-[acyl-carrier-protein] dehydratase (n-C4:0), EC 4.2.1.59, 4.2.1.58, 4.2.1.60, 4.2.1.61
   (R)-3-Hydroxyacyl-[acyl-carrier protein] ⇌ H2O + But-2-enoyl-[acyl-carrier protein]  (cytosol)

7. (3R)-3-Hydroxybutanoyl-[acyl-carrier-protein] hydro-lyase, EC 2.3.1.85, 2.3.1.86
   D-3-Hydroxyhexanoyl-[acp] ⇌ H2O + (2E)-Hexenoyl-[acp]  (cytosol)
   Genes: Rectum_out_p_ctg_gfa_seq_fa_len_circular_1126705_1125194 or Rectum_out_p_ctg_gfa_seq_fa_len_circular_1461831_1463360 or Rectum_out_p_ctg_gfa_seq_fa_len_circular_613918_613181

8. Hexanoyl-[acyl-carrier protein]:malonyl-CoA C-acyltransferase(decarboxylating, oxoacyl- and enoyl-reducing), EC 2.3.1.85, 2.3.1.86
   H+ + NADH + (2E)-Hexenoyl-[acp] → NAD + Hexanoyl-ACP  (cytosol)
   Genes: Rectum_out_p_ctg_gfa_seq_fa_len_circular_1126705_1125194 or Rectum_out_p_ctg_gfa_seq_fa_len_circular_1461831_1463360 or Rectum_out_p_ctg_gfa_seq_fa_len_circular_242248_243012 or Rectum_out_p_ctg_gfa_seq_fa_len_circular_613918_613181

9. hexanoyl-[acyl-carrier protein]:malonyl-[acyl-carrier-protein] C-acyltransferase (decarboxylating), EC 2.3.1.179, 2.3.1.41
   H+ + Hexanoyl-ACP + Malonyl-acyl-carrierprotein- → CO2 + 3-oxooctanoyl-acp + ACP  (cytosol)
   Genes: Rectum_out_p_ctg_gfa_seq_fa_len_circular_1126705_1125194 or Rectum_out_p_ctg_gfa_seq_fa_len_circular_1461831_1463360 or Rectum_out_p_ctg_gfa_seq_fa_len_circular_612642_611416 or Rectum_out_p_ctg_gfa_seq_fa_len_circular_613918_613181 or Rectum_out_p_ctg_gfa_seq_fa_len_circular_615888_614971

10. Hexanoyl-[acyl-carrier protein]:oxoacyl- and enoyl-reducing and thioester-hydrolysing), EC 2.3.1.86, 2.3.1.85
   H+ + NADPH + (2E)-Hexenoyl-[acp] → NADP + Hexanoyl-ACP  (cytosol)
   Genes: Rectum_out_p_ctg_gfa_seq_fa_len_circular_242251_243006 or Rectum_out_p_ctg_gfa_seq_fa_len_circular_613918_613181

11. (3R)-3-Hydroxypalmitoyl-[acyl-carrier-protein] hydro-lyase, EC 2.3.1.85, 2.3.1.86
   R-3-hydroxypalmitoyl-acyl-carrierprotein- ⇌ H2O + (2E)-Hexadecenoyl-[acp]  (cytosol)
   Genes: Rectum_out_p_ctg_gfa_seq_fa_len_circular_1126705_1125194 or Rectum_out_p_ctg_gfa_seq_fa_len_circular_1461831_1463360 or Rectum_out_p_ctg_gfa_seq_fa_len_circular_613918_613181

12. Hexadecanoyl-[acyl-carrier protein]:malonyl-CoA C-acyltransferase(decarboxylating, oxoacyl- and enoyl-reducing), EC 2.3.1.85, 2.3.1.86
   H+ + NADH + (2E)-Hexadecenoyl-[acp] → NAD + hexadecanoyl-acp  (cytosol)
   Genes: Rectum_out_p_ctg_gfa_seq_fa_len_circular_1126705_1125194 or Rectum_out_p_ctg_gfa_seq_fa_len_circular_1461831_1463360 or Rectum_out_p_ctg_gfa_seq_fa_len_circular_242248_243012 or Rectum_out_p_ctg_gfa_seq_fa_len_circular_613918_613181

13. trans hexadecenoyl-[acp] reductase, EC 1.3.1.9
   H+ + NADH + (2E)-Hexadecenoyl-[acp] → NAD + Palmitoyl-ACP  (cytosol)
   Genes: Rectum_out_p_ctg_gfa_seq_fa_len_circular_242248_243012

14. 3-oxoacyl-[acyl-carrier-protein] synthase (n-C18:0), EC 2.3.1.179, 2.3.1.41
   H+ + Malonyl-acyl-carrierprotein- + Palmitoyl-ACP → CO2 + ACP + 3-Oxooctadecanoyl-[acyl-carrier protein]  (cytosol)
   Genes: Rectum_out_p_ctg_gfa_seq_fa_len_circular_612642_611416

15. trans hexadecenoyl-[acp] reductase (NADPH, B-specific), EC 1.3.1.10, 1.3.1.104, 1.3.1.39
   H+ + NADPH + (2E)-Hexadecenoyl-[acp] ⇌ NADP + Palmitoyl-ACP  (cytosol)
   Genes: Rectum_out_p_ctg_gfa_seq_fa_len_circular_242251_243006

16. (3R)-3-Hydroxybutanoyl-[acyl-carrier-protein] hydro-lyase, EC 2.3.1.85, 2.3.1.86
   (R)-3-Hydroxydecanoyl-[acyl-carrier protein] ⇌ H2O + (2E)-Decenoyl-[acp]  (cytosol)
   Genes: Rectum_out_p_ctg_gfa_seq_fa_len_circular_1126705_1125194 or Rectum_out_p_ctg_gfa_seq_fa_len_circular_1461831_1463360 or Rectum_out_p_ctg_gfa_seq_fa_len_circular_613918_613181

17. Decanoyl-[acyl-carrier protein]:malonyl-CoA C-acyltransferase(decarboxylating, oxoacyl- and enoyl-reducing), EC 2.3.1.85, 2.3.1.86
   H+ + NADH + (2E)-Decenoyl-[acp] → NAD + Decanoyl-ACP  (cytosol)
   Genes: Rectum_out_p_ctg_gfa_seq_fa_len_circular_1126705_1125194 or Rectum_out_p_ctg_gfa_seq_fa_len_circular_1461831_1463360 or Rectum_out_p_ctg_gfa_seq_fa_len_circular_242248_243012 or Rectum_out_p_ctg_gfa_seq_fa_len_circular_613918_613181

18. Decanoyl-[acyl-carrier protein]:malonyl-[acyl-carrier-protein] C-acyltransferase (decarboxylating), EC 2.3.1.179, 2.3.1.41
   H+ + Decanoyl-ACP + Malonyl-acyl-carrierprotein- → CO2 + 3-oxododecanoyl-acp + ACP  (cytosol)
   Genes: Rectum_out_p_ctg_gfa_seq_fa_len_circular_1126705_1125194 or Rectum_out_p_ctg_gfa_seq_fa_len_circular_1461831_1463360 or Rectum_out_p_ctg_gfa_seq_fa_len_circular_612642_611416 or Rectum_out_p_ctg_gfa_seq_fa_len_circular_613918_613181 or Rectum_out_p_ctg_gfa_seq_fa_len_circular_615888_614971

19. (3R)-3-Hydroxybutanoyl-[acyl-carrier-protein] hydro-lyase, EC 2.3.1.85, 2.3.1.86
   (R)-3-Hydroxyoctanoyl-[acyl-carrier protein] → H2O + (2E)-Octenoyl-[acp]  (cytosol)
   Genes: Rectum_out_p_ctg_gfa_seq_fa_len_circular_1126705_1125194 or Rectum_out_p_ctg_gfa_seq_fa_len_circular_1461831_1463360 or Rectum_out_p_ctg_gfa_seq_fa_len_circular_613918_613181

20. Octanoyl-[acyl-carrier protein]:malonyl-CoA C-acyltransferase(decarboxylating, oxoacyl- and enoyl-reducing), EC 2.3.1.85, 2.3.1.86
   H+ + NADH + (2E)-Octenoyl-[acp] → NAD + Octanoyl-ACP  (cytosol)
   Genes: Rectum_out_p_ctg_gfa_seq_fa_len_circular_1126705_1125194 or Rectum_out_p_ctg_gfa_seq_fa_len_circular_1461831_1463360 or Rectum_out_p_ctg_gfa_seq_fa_len_circular_242248_243012 or Rectum_out_p_ctg_gfa_seq_fa_len_circular_613918_613181

21. Octanoyl-[acyl-carrier protein]:malonyl-[acyl-carrier-protein] C-acyltransferase (decarboxylating), EC 2.3.1.179, 2.3.1.41
   H+ + Octanoyl-ACP + Malonyl-acyl-carrierprotein- → CO2 + 3-oxodecanoyl-acp + ACP  (cytosol)
   Genes: Rectum_out_p_ctg_gfa_seq_fa_len_circular_1126705_1125194 or Rectum_out_p_ctg_gfa_seq_fa_len_circular_1461831_1463360 or Rectum_out_p_ctg_gfa_seq_fa_len_circular_612642_611416 or Rectum_out_p_ctg_gfa_seq_fa_len_circular_613918_613181 or Rectum_out_p_ctg_gfa_seq_fa_len_circular_615888_614971

22. Octanoyl-[acyl-carrier protein]:malonyl-CoA C-acyltransferase(decarboxylating, oxoacyl- and enoyl-reducing and thioester-hydrolysing), EC 2.3.1.86, 2.3.1.85
   H+ + NADPH + (2E)-Octenoyl-[acp] → NADP + Octanoyl-ACP  (cytosol)
   Genes: Rectum_out_p_ctg_gfa_seq_fa_len_circular_242251_243006 or Rectum_out_p_ctg_gfa_seq_fa_len_circular_613918_613181

23. (3R)-3-Hydroxypalmitoyl-[acyl-carrier-protein] hydro-lyase, EC 2.3.1.85, 2.3.1.86
   HMA ⇌ H2O + (2E)-Tetradecenoyl-[acp]  (cytosol)
   Genes: Rectum_out_p_ctg_gfa_seq_fa_len_circular_1126705_1125194 or Rectum_out_p_ctg_gfa_seq_fa_len_circular_1461831_1463360 or Rectum_out_p_ctg_gfa_seq_fa_len_circular_613918_613181

24. Tetradecanoyl-[acyl-carrier protein]:malonyl-CoA C-acyltransferase(decarboxylating, oxoacyl- and enoyl-reducing), EC 2.3.1.85, 2.3.1.86
   H+ + NADH + (2E)-Tetradecenoyl-[acp] → NAD + Myristoyl-ACP  (cytosol)
   Genes: Rectum_out_p_ctg_gfa_seq_fa_len_circular_1126705_1125194 or Rectum_out_p_ctg_gfa_seq_fa_len_circular_1461831_1463360 or Rectum_out_p_ctg_gfa_seq_fa_len_circular_242248_243012 or Rectum_out_p_ctg_gfa_seq_fa_len_circular_613918_613181

25. Tetradecanoyl-[acyl-carrier protein]:malonyl-[acyl-carrier-protein] C-acyltransferase (decarboxylating), EC 2.3.1.179, 2.3.1.41
   H+ + Myristoyl-ACP + Malonyl-acyl-carrierprotein- → CO2 + 3-oxohexadecanoyl-acp + ACP  (cytosol)
   Genes: Rectum_out_p_ctg_gfa_seq_fa_len_circular_1126705_1125194 or Rectum_out_p_ctg_gfa_seq_fa_len_circular_1461831_1463360 or Rectum_out_p_ctg_gfa_seq_fa_len_circular_612642_611416 or Rectum_out_p_ctg_gfa_seq_fa_len_circular_613918_613181 or Rectum_out_p_ctg_gfa_seq_fa_len_circular_615888_614971

26. Dodecanoyl-[acyl-carrier protein]: malonyl-CoA C-acyltransferase(decarboxylating, oxoacyl- and enoyl-reducing and thioester-hydrolysing), EC 2.3.1.86, 2.3.1.85
   H+ + NADPH + (2E)-Dodecenoyl-[acp] → NADP + Dodecanoyl-ACP  (cytosol)
   Genes: Rectum_out_p_ctg_gfa_seq_fa_len_circular_242251_243006 or Rectum_out_p_ctg_gfa_seq_fa_len_circular_613918_613181

27. acyl-[acyl-carrier-protein]:NAD+ oxidoreductase, EC 1.3.1.9
   H+ + NADH + trans-2,3-Dehydroacyl-[acyl-carrier protein] → NAD + Acyl-[acyl-carrier protein]  (cytosol)
   Genes: Rectum_out_p_ctg_gfa_seq_fa_len_circular_242248_243012

28. Acyl-[acyl-carrier protein]:NADP+ oxidoreductase (A-specific), EC 1.3.1.10, 1.3.1.104, 1.3.1.39
   H+ + NADPH + trans-2,3-Dehydroacyl-[acyl-carrier protein] → NADP + Acyl-[acyl-carrier protein]  (cytosol)
   Genes: Rectum_out_p_ctg_gfa_seq_fa_len_circular_242251_243006

29. (3R)-3-Hydroxypalmitoyl-[acyl-carrier protein] hydro-lyase, EC 4.2.1.59, 4.2.1.58, 4.2.1.60, 4.2.1.61
   R-3-hydroxypalmitoyl-acyl-carrierprotein- ⇌ H2O + 2-Hexadecenoyl-[acyl-carrier protein]  (cytosol)

30. rxn07579, EC 1.3.1.9
   H+ + NADH + (2E)-Octadecenoyl-[acp] → NAD + Stearoyl-[acyl-carrier protein]  (cytosol)
   Genes: Rectum_out_p_ctg_gfa_seq_fa_len_circular_242248_243012

31. 3-hydroxyacyl-[acyl-carrier-protein] dehydratase (n-C12:1), EC 4.2.1.59, 4.2.1.58, 4.2.1.60, 4.2.1.61
   (R)-3-hydroxy-cis-dodec-5-enoyl-[acyl-carrier protein] → H2O + trans-3-cis-5-dodecenoyl-[acyl-carrier protein]  (cytosol)

32. enoyl-[acyl-carrier-protein] reductase (NADH) (n-C12:1), EC 1.3.1.9
   H+ + NADH + trans-3-cis-5-dodecenoyl-[acyl-carrier protein] ⇌ NAD + cis-dodec-5-enoyl-[acyl-carrier protein]  (cytosol)
   Genes: Rectum_out_p_ctg_gfa_seq_fa_len_circular_242248_243012

33. 3-oxoacyl-[acyl-carrier-protein] synthase (n-C14:1), EC 2.3.1.179, 2.3.1.41
   H+ + Malonyl-acyl-carrierprotein- + cis-dodec-5-enoyl-[acyl-carrier protein] → CO2 + ACP + 3-oxo-cis-myristol-7-eoyl-[acyl-carrier protein]  (cytosol)
   Genes: Rectum_out_p_ctg_gfa_seq_fa_len_circular_612642_611416

34. 3-hydroxyacyl-[acyl-carrier-protein] dehydratase (n-C14:1), EC 4.2.1.59, 4.2.1.58, 4.2.1.60, 4.2.1.61
   (R)-3-hydroxy-cis-myristol-7-eoyl-[acyl-carrier protein] → H2O + trans-3-cis-7-myristoleoyl-[acyl-carrier protein]  (cytosol)

35. enoyl-[acyl-carrier-protein] reductase (NADH) (n-C14:1), EC 1.3.1.9
   H+ + NADH + trans-3-cis-7-myristoleoyl-[acyl-carrier protein] ⇌ NAD + Tetradecenoyl-ACP  (cytosol)
   Genes: Rectum_out_p_ctg_gfa_seq_fa_len_circular_242248_243012

36. 3-oxoacyl-[acyl-carrier-protein] synthase (n-C16:1), EC 2.3.1.179, 2.3.1.41
   H+ + Malonyl-acyl-carrierprotein- + Tetradecenoyl-ACP → CO2 + ACP + 3-oxo-cis-palm-9-eoyl-[acyl-carrier protein]  (cytosol)
   Genes: Rectum_out_p_ctg_gfa_seq_fa_len_circular_612642_611416

37. 3-hydroxyacyl-[acyl-carrier-protein] dehydratase (n-C16:1), EC 4.2.1.59, 4.2.1.58, 4.2.1.60, 4.2.1.61
   (R)-3-hydroxy-cis-palm-9-eoyl-[acyl-carrier protein] → H2O + trans-3-cis-9-palmitoleoyl-[acyl-carrier protein]  (cytosol)

38. enoyl-[acyl-carrier-protein] reductase (NADH) (n-C16:1), EC 1.3.1.9
   H+ + NADH + trans-3-cis-9-palmitoleoyl-[acyl-carrier protein] ⇌ NAD + Hexadecenoyl-ACP  (cytosol)
   Genes: Rectum_out_p_ctg_gfa_seq_fa_len_circular_242248_243012

39. 3-oxoacyl-[acyl-carrier-protein] synthase (n-C18:1), EC 2.3.1.179, 2.3.1.41
   H+ + Malonyl-acyl-carrierprotein- + Hexadecenoyl-ACP → CO2 + ACP + 3-oxo-cis-vacc-11-enoyl-[acyl-carrier protein]  (cytosol)
   Genes: Rectum_out_p_ctg_gfa_seq_fa_len_circular_612642_611416

40. 3-hydroxyacyl-[acyl-carrier-protein] dehydratase (n-C18:0), EC 4.2.1.59, 4.2.1.58, 4.2.1.60, 4.2.1.61
   R-3-Hydroxyoctadecanoyl-acyl-carrierprotein- → H2O + trans-octadec-2-enoyl-[acyl-carrier protein]  (cytosol)

41. 3-hydroxyacyl-[acyl-carrier-protein] dehydratase (n-C18:1), EC 4.2.1.59, 4.2.1.58, 4.2.1.60, 4.2.1.61
   (R)-3-hydroxy-cis-vacc-11-enoyl-[acyl-carrier protein] → H2O + trans-3-cis-11-vacceoyl-[acyl-carrier protein]  (cytosol)

42. enoyl-[acyl-carrier-protein] reductase (NADH) (n-C18:1), EC 1.3.1.9
   H+ + NADH + trans-3-cis-11-vacceoyl-[acyl-carrier protein] ⇌ NAD + Octadecenoyl-ACP  (cytosol)
   Genes: Rectum_out_p_ctg_gfa_seq_fa_len_circular_242248_243012

43. 3-oxoacyl-[acyl-carrier-protein] synthase (n-C12:1), EC 2.3.1.179, 2.3.1.41
   H+ + Malonyl-acyl-carrierprotein- + cis-dec-3-enoyl-[acyl-carrier protein] → CO2 + ACP + 3-oxo-cis-dodec-5-enoyl-[acyl-carrier protein]  (cytosol)
   Genes: Rectum_out_p_ctg_gfa_seq_fa_len_circular_612642_611416

44. b-ketoacyl synthetase (Iso-C14:0), EC 2.3.1.179, 2.3.1.41
   12 H+ + 8 NADPH + 4 Malonyl-acyl-carrierprotein- + Iso-C6:0 ACP → 4 H2O + 4 CO2 + 8 NADP + 4 ACP + Iso-C14:0 ACP  (cytosol)
   Genes: Rectum_out_p_ctg_gfa_seq_fa_len_circular_612642_611416

45. b-ketoacyl synthetase (Iso-C15:0), EC 2.3.1.179, 2.3.1.41
   12 H+ + 8 NADPH + 4 Malonyl-acyl-carrierprotein- + Iso-C7:0 ACP → 4 H2O + 4 CO2 + 8 NADP + 4 ACP + iso-C15:0 ACP  (cytosol)
   Genes: Rectum_out_p_ctg_gfa_seq_fa_len_circular_612642_611416

46. b-ketoacyl synthetase (C15:0), EC 2.3.1.179, 2.3.1.41
   15 H+ + 10 NADPH + 5 Malonyl-acyl-carrierprotein- + Fatty Acid (n-C5:0 ACP) → 5 H2O + 5 CO2 + 10 NADP + 5 ACP + pentadecanoyl-ACP (n-C15:0ACP)  (cytosol)
   Genes: Rectum_out_p_ctg_gfa_seq_fa_len_circular_612642_611416

47. b-ketoacyl synthetase (Iso-C16:0), EC 2.3.1.179, 2.3.1.41
   15 H+ + 10 NADPH + 5 Malonyl-acyl-carrierprotein- + Iso-C6:0 ACP → 5 H2O + 5 CO2 + 10 NADP + 5 ACP + Iso-C16:0 ACP  (cytosol)
   Genes: Rectum_out_p_ctg_gfa_seq_fa_len_circular_612642_611416

48. b-ketoacyl synthetase (C17:0), EC 2.3.1.179, 2.3.1.41
   18 H+ + 12 NADPH + 6 Malonyl-acyl-carrierprotein- + Fatty Acid (n-C5:0 ACP) → 6 H2O + 6 CO2 + 12 NADP + 6 ACP + heptadecanoyl-ACP (n-C17:0ACP)  (cytosol)
   Genes: Rectum_out_p_ctg_gfa_seq_fa_len_circular_612642_611416

49. MALONYL-ACPDECARBOX-RXN, EC 2.3.1.179, 2.3.1.41
   H+ + Malonyl-acyl-carrierprotein- → CO2 + Acetyl-ACP  (cytosol)
   Genes: Rectum_out_p_ctg_gfa_seq_fa_len_circular_612642_611416

50. Acyl-[acyl-carrier-protein]:malonyl-[acyl-carrier-protein] C-acyltransferase (decarboxylating), EC 2.3.1.179, 2.3.1.41
   H+ + Malonyl-acyl-carrierprotein- + Acetyl-ACP → CO2 + Acetoacetyl-ACP + ACP  (cytosol)
   Genes: Rectum_out_p_ctg_gfa_seq_fa_len_circular_1126705_1125194 or Rectum_out_p_ctg_gfa_seq_fa_len_circular_1461831_1463360 or Rectum_out_p_ctg_gfa_seq_fa_len_circular_612642_611416 or Rectum_out_p_ctg_gfa_seq_fa_len_circular_613918_613181 or Rectum_out_p_ctg_gfa_seq_fa_len_circular_615888_614971